SRR9206461.asm1 (Gibbons-Lab/2021_microbiome_course_data): Amino acid metabolism: Valine, Leucine and Isoleucine biosynthesis
Organism: an organism or community that the file does not name
3 reactions and 2 genes.
The model file names no subsystems; reactions are grouped by the subsystem or pathway that their identifiers have in BiGG, VMH, KEGG or MetaCyc, so a group may be only a fragment of its pathway.

reaction | equation | compartment | EC | gene rule | PMID
ACLSb: Acetolactate synthase (step 2) | 2-(alpha-Hydroxyethyl)thiamine diphosphate + Pyruvate -> (S)-2-Acetolactate + Thiamine diphosphate | cytosol | - | k141_25_33 | -
KARI_1: Ketol-acid reductoisomerase | (S)-2-Aceto-2-hydroxybutanoate -> (R)-3-Hydroxy-3-methyl-2-oxopentanoate | cytosol | - | k141_25_35 | -
KARI_23dhmp_1: Ketol-acid reductoisomerase, (R)-2,3-Dihydroxy-3-methylpentanoate forming | (R)-3-Hydroxy-3-methyl-2-oxopentanoate + H+ + Nicotinamide adenine dinucleotide phosphate - reduced -> (R)-2,3-Dihydroxy-3-methylpentanoate + Nicotinamide adenine dinucleotide phosphate | cytosol | - | k141_25_35 | -